Drug metabolism in Enterococcus faecalis TX0109
Subsystem of AGORA2 Enterococcus faecalis TX0109, a genome-scale metabolic model of Enterococcus faecalis TX0109, version 2.01. It holds 6 reactions and 7 genes.

- O2 + R788 (Fostamatinib) => CO2 + H+ + phosphate + R406 in the cytosol. Alkaline Phosphatase (Fostamatinib), encoded by 749502.3.1600.peg.
- Chloramphenicol + H+ + NADPH <=> H2O + NADP+ + Nitrosochloramphenicol in the cytosol. Chloramphenicol Microbiota nitroreduction, encoded by 749502.3.2010.peg.
- Clonazepam + 3 H+ + 3 NADPH <=> 7-Aminoclonazepam + 2 H2O + 3 NADP+ in the cytosol. Clonazepam Microbiota nitroreduction, encoded by 749502.3.2010.peg.
- Gemcitabine + H2O + H+ => 2,2-Difluorodeoxyuridine + Ammonium in the cytosol. Cytidine Deaminase (Gemcitabine), encoded by 749502.3.519.peg.
- 5-Fluorocytosine + H2O + H+ => 5-Fluorouracil + Ammonium in the cytosol. Cytosine Deaminase (5-Fluorocytosine), encoded by 749502.3.1488.peg or 749502.3.1489.peg or 749502.3.1986.peg or 749502.3.1998.peg.
- 3 H+ + 3 NADPH + Nitrazepam, Benzalin, Neozepam <=> 7-Amino Nitrozepam + 2 H2O + 3 NADP+ in the cytosol. Nitrazepam Microbiota nitroreduction, encoded by 749502.3.2010.peg.